# De Novo Triacylglycerol Biosynthesis TG(18:0/22:2(13Z,16Z)/22:5(7Z,10Z,13Z,16Z,19Z)) (SMP0018669, PW019544)

Organism: Homo sapiens
Category: Metabolite Pathway / Metabolic

## Summary
A triglyceride (TG, triacylglycerol, TAG, or triacylglyceride) is an ester derived from glycerol and three fatty acids. Triglycerides are the main constituents of body fat in humans and other animals, as well as vegetable fat. They are also present in the blood to enable the bidirectional transference of adipose fat and blood glucose from the liver, and are a major component of human skin oils. (Wikipedia) De novo biosynthesis of triglycerides is also known as the phosphatidic acid pathway, and it is mainly associated with the liver and adipose tissue. All membrane-localized enzymes are coloured dark green in the image. First, dihydroxyacetone phosphate (or glycerone phosphate) from glycolysis is used by the cytosolic enzyme glycerol-3-phosphate dehydrogenase [NAD(+)] to synthesize sn-glycerol 3-phosphate. Second, the mitochondrial outer membrane enzyme glycerol-3-phosphate acyltransferase esterifies an acyl-group to the sn-1 position of sn-glycerol 3-phosphate to form 1-acyl-sn-glycerol 3-phosphate (lysophosphatidic acid or LPA). The next three steps are localized to the endoplasmic reticulum membrane. The enzyme 1-acyl-sn-glycerol-3-phosphate acyltransferase converts LPA into phosphatidic acid (1,2-diacyl-sn-glycerol 3-phosphate) by esterifying an acyl-group to the sn-2 position of the glycerol backbone. Next, magnesium-dependent phosphatidate phosphatase catalyzes the conversion of phosphatidic acid into diacylglycerol. Last, the enzyme diacylglycerol O-acyltransferase synthesizes triacylglycerol from diacylglycerol and a fatty acyl-CoA.

## Reactions
1. NADH + Dihydroxyacetone phosphate + Hydrogen Ion => NAD + Glycerol 3-phosphate; enzyme: Glycerol-3-phosphate dehydrogenase [NAD(+)], cytoplasmic (GPD1)
2. Stearoyl-CoA + Glycerol 3-phosphate => Coenzyme A + LPA(18:0/0:0); enzyme: Glycerol-3-phosphate acyltransferase 1, mitochondrial (GPAM)
3. LPA(18:0/0:0) + Docosadienoyl-CoA => Coenzyme A + PA(18:0/22:2(13Z,16Z)); enzyme: 1-acyl-sn-glycerol-3-phosphate acyltransferase alpha (AGPAT1)
4. Water + PA(18:0/22:2(13Z,16Z)) => DG(18:0/22:2(13Z,16Z)/0:0) + Phosphate; enzyme: Phosphatidate phosphatase LPIN1 (LPIN1)
5. Clupanodonoyl-CoA + DG(18:0/22:2(13Z,16Z)/0:0) => Coenzyme A + TG(18:0/22:2(13Z,16Z)/22:5(7Z,10Z,13Z,16Z,19Z)); enzyme: Diacylglycerol O-acyltransferase 1 (DGAT1)

## Linked pathways
Glycolysis via Dihydroxyacetone phosphate

## Proteins
Glycerol-3-phosphate acyltransferase 1, mitochondrial (GPAM, Q9HCL2); Glycerol-3-phosphate dehydrogenase [NAD(+)], cytoplasmic (GPD1, P21695); 1-acyl-sn-glycerol-3-phosphate acyltransferase alpha (AGPAT1, Q99943); Diacylglycerol O-acyltransferase 1 (DGAT1, O75907); Phosphatidate phosphatase LPIN1 (LPIN1, Q14693)

## Metabolites
Clupanodonoyl-CoA; Coenzyme A; DG(18:0/22:2(13Z,16Z)/0:0); Dihydroxyacetone phosphate; Docosadienoyl-CoA; Glycerol 3-phosphate; Hydrogen Ion; LPA(18:0/0:0); NAD; NADH; PA(18:0/22:2(13Z,16Z)); Phosphate; Stearoyl-CoA; TG(18:0/22:2(13Z,16Z)/22:5(7Z,10Z,13Z,16Z,19Z)); Water

## References
PMID 18238778, PMID 21873652, PMID 16214399, PMID 8944226, PMID 24549054, PMID 7772607, PMID 14702039, PMID 17974005